Cholesterol metabolism in Eubacterium sp SB2
Subsystem of AGORA2 Eubacterium sp SB2, a genome-scale metabolic model of Eubacterium sp SB2, version 2.01. It holds 3 reactions and 2 genes.

- Dimethylallyl diphosphate + Isopentenyl diphosphate → Geranyl diphosphate + Diphosphate in the cytosol. Dimethylallyltranstransferase (EC 2.5.1.1), no gene assigned.
- Geranyl diphosphate + Isopentenyl diphosphate → Farnesyl diphosphate + Diphosphate in the cytosol. Geranyltranstransferase (EC 2.5.1.10), encoded by BN1938_RS21230.
- Farnesyl diphosphate + Isopentenyl diphosphate → Diphosphate + trans,trans,cis-Geranylgeranyl diphosphate in the cytosol. Farnesyltranstransferase (Trans, Trans, Cis-Geranylgeranyl Diphosphate-Generating) (EC 2.5.1.-), encoded by BN1938_RS00195.